One subsystem of faecalibacterium_taiwanense (brovolia/bacmodel), a genome-scale metabolic model of Faecalibacterium taiwanense: 62 reactions and 7 genes.

1. ATP:D-glucose 6-phosphotransferase, EC 2.7.1.1, 2.7.1.2
   D-Glucose + ATP -> H+ + ADP + D-glucose-6-phosphate  (cytosol)
   Genes: scaffold4_size319973_18
   KEGG R00299; MetaNetX MNXR100612

2. D-glucose-6-phosphate aldose-ketose-isomerase, EC 5.3.1.9
   D-glucose-6-phosphate <-> D-fructose-6-phosphate  (cytosol)
   Genes: scaffold1_size448814_269 or scaffold8_size144476_58
   KEGG R00771; MetaNetX MNXR106678

3. ATP:D-fructose-6-phosphate 1-phosphotransferase, EC 2.7.1.11
   ATP + D-fructose-6-phosphate -> H+ + ADP + D-fructose-1,6-bisphosphate  (cytosol)
   Genes: scaffold3_size318724_115 or scaffold6_size222276_145
   KEGG R00756; MetaNetX MNXR106666

4. D-fructose-1,6-bisphosphate D-glyceraldehyde-3-phosphate-lyase (glycerone-phosphate-forming), EC 4.1.2.13
   D-fructose-1,6-bisphosphate <-> Glycerone-phosphate + Glyceraldehyde3-phosphate  (cytosol)
   Genes: scaffold6_size222276_4
   KEGG R01068; MetaNetX MNXR99459

5. sn-Glycerol-3-phosphate:NAD+ 2-oxidoreductase, EC 1.1.1.94
   H+ + NADH + Glycerone-phosphate -> NAD + Glycerol-3-phosphate  (cytosol)
   Genes: scaffold1_size448814_64
   KEGG R00842; MetaNetX MNXR99876

6. Sedoheptulose 1,7-bisphosphate D-glyceraldehyde-3-phosphate-lyase, EC 4.1.2.13
   Sedoheptulose 1,7-bisphosphate <-> Glycerone-phosphate + D-Erythrose4-phosphate  (cytosol)
   Genes: scaffold6_size222276_4
   KEGG R01829; MetaNetX MNXR99461

7. D-Fructose 1-phosphate D-glyceraldehyde-3-phosphate-lyase, EC 4.1.2.13
   D-fructose-1-phosphate <-> Glycerone-phosphate + D-Glyceraldehyde  (cytosol)
   Genes: scaffold6_size222276_4
   KEGG R02568; MetaNetX MNXR99460

8. beta-D-fructose-1,6-bisphosphate D-glyceraldehyde-3-phosphate-lyase (glycerone-phosphate-forming), EC 4.1.2.13
   1,6-di-O-phosphonato-beta-D-fructofuranose <-> Glycerone-phosphate + Glyceraldehyde3-phosphate  (cytosol)
   Genes: scaffold6_size222276_4

9. CTP:D-fructose-6-phosphate 1-phosphotransferase, EC 2.7.1.11
   CTP + D-fructose-6-phosphate -> H+ + CDP + D-fructose-1,6-bisphosphate  (cytosol)
   Genes: scaffold3_size318724_115 or scaffold6_size222276_145
   KEGG R00767; MetaNetX MNXR106674

10. UTP:D-fructose-6-phosphate 1-phosphotransferase, EC 2.7.1.11
   UTP + D-fructose-6-phosphate -> H+ + UDP + D-fructose-1,6-bisphosphate  (cytosol)
   Genes: scaffold3_size318724_115 or scaffold6_size222276_145
   KEGG R00769; MetaNetX MNXR106676

11. ITP:D-fructose-6-phosphate 1-phosphotransferase, EC 2.7.1.11
   ITP + D-fructose-6-phosphate -> H+ + IDP + D-fructose-1,6-bisphosphate  (cytosol)
   Genes: scaffold3_size318724_115 or scaffold6_size222276_145
   KEGG R00770; MetaNetX MNXR106677

12. beta-D-Glucose 6-phosphate ketol-isomerase, EC 5.3.1.9
   beta-D-Glucose 6-phosphate <-> D-fructose-6-phosphate  (cytosol)
   Genes: scaffold1_size448814_269 or scaffold8_size144476_58

13. alpha-D-Glucose 6-phosphate ketol-isomerase, EC 5.3.1.9
   D-glucose-6-phosphate <-> beta-D-Glucose 6-phosphate  (cytosol)
   Genes: scaffold1_size448814_269 or scaffold8_size144476_58

14. ITP:D-glucose 6-phosphotransferase, EC 2.7.1.1, 2.7.1.2
   D-Glucose + ITP -> H+ + D-glucose-6-phosphate + IDP  (cytosol)
   Genes: scaffold4_size319973_18
   KEGG R00725; MetaNetX MNXR105324

15. ATP:D-fructose 6-phosphotransferase, EC 2.7.1.1, 2.7.1.2
   ATP + D-Fructose -> H+ + ADP + D-fructose-6-phosphate  (cytosol)
   Genes: scaffold4_size319973_18
   KEGG R00760; MetaNetX MNXR106668

16. ITP:D-fructose 6-phosphotransferase, EC 2.7.1.1, 2.7.1.2
   ITP + D-Fructose -> H+ + IDP + D-fructose-6-phosphate  (cytosol)
   Genes: scaffold4_size319973_18
   KEGG R00876; MetaNetX MNXR106729

17. dATP:D-glucose 6-phosphotransferase, EC 2.7.1.1, 2.7.1.2
   D-Glucose + dATP -> H+ + D-glucose-6-phosphate + dADP  (cytosol)
   Genes: scaffold4_size319973_18
   KEGG R01139; MetaNetX MNXR105325

18. dATP:D-fructose 6-phosphotransferase, EC 2.7.1.1, 2.7.1.2
   D-Fructose + dATP -> H+ + D-fructose-6-phosphate + dADP  (cytosol)
   Genes: scaffold4_size319973_18
   KEGG R01140; MetaNetX MNXR106836

19. ATP:D-mannose 6-phosphotransferase, EC 2.7.1.1, 2.7.1.2
   ATP + D-Mannose -> H+ + ADP + D-mannose-6-phosphate  (cytosol)
   Genes: scaffold4_size319973_18
   KEGG R01326; MetaNetX MNXR95795

20. ITP:D-mannose 6-phosphotransferase, EC 2.7.1.1, 2.7.1.2
   ITP + D-Mannose -> H+ + IDP + D-mannose-6-phosphate  (cytosol)
   Genes: scaffold4_size319973_18
   KEGG R01327; MetaNetX MNXR105328

21. dATP:D-mannose 6-phosphotransferase, EC 2.7.1.1, 2.7.1.2
   dATP + D-Mannose -> H+ + dADP + D-mannose-6-phosphate  (cytosol)
   Genes: scaffold4_size319973_18
   KEGG R01330; MetaNetX MNXR105329

22. ATP:beta-D-glucose 6-phosphotransferase, EC 2.7.1.1, 2.7.1.2
   beta-D-Glucose + ATP -> H+ + ADP + beta-D-Glucose 6-phosphate  (cytosol)
   Genes: scaffold4_size319973_18
   KEGG R01600; MetaNetX MNXR107081

23. ATP:Sedoheptulose 7-phosphate 1-phosphotransferase, EC 2.7.1.11
   ATP + Sedoheptulose7-phosphate -> H+ + ADP + Sedoheptulose 1,7-bisphosphate  (cytosol)
   Genes: scaffold3_size318724_115 or scaffold6_size222276_145
   KEGG R01843; MetaNetX MNXR102510

24. CTP:Sedoheptulose 7-phosphate 1-phosphotransferase, EC 2.7.1.11
   CTP + Sedoheptulose7-phosphate -> H+ + CDP + Sedoheptulose 1,7-bisphosphate  (cytosol)
   Genes: scaffold3_size318724_115 or scaffold6_size222276_145

25. UTP:Sedoheptulose 7-phosphate 1-phosphotransferase, EC 2.7.1.11
   UTP + Sedoheptulose7-phosphate -> H+ + UDP + Sedoheptulose 1,7-bisphosphate  (cytosol)
   Genes: scaffold3_size318724_115 or scaffold6_size222276_145

26. ITP:Sedoheptulose 7-phosphate 1-phosphotransferase, EC 2.7.1.11
   ITP + Sedoheptulose7-phosphate -> H+ + IDP + Sedoheptulose 1,7-bisphosphate  (cytosol)
   Genes: scaffold3_size318724_115 or scaffold6_size222276_145

27. ATP:D-glucosamine 6-phosphotransferase, EC 2.7.1.1, 2.7.1.2
   ATP + GLUM -> H+ + ADP + D-Glucosamine phosphate  (cytosol)
   Genes: scaffold4_size319973_18
   KEGG R01961; MetaNetX MNXR100613

28. ITP:D-glucosamine 6-phosphotransferase, EC 2.7.1.1, 2.7.1.2
   ITP + GLUM -> H+ + IDP + D-Glucosamine phosphate  (cytosol)
   Genes: scaffold4_size319973_18
   KEGG R01964; MetaNetX MNXR105330

29. dATP:D-glucosamine 6-phosphotransferase, EC 2.7.1.1, 2.7.1.2
   dATP + GLUM -> H+ + D-Glucosamine phosphate + dADP  (cytosol)
   Genes: scaffold4_size319973_18
   KEGG R01965; MetaNetX MNXR105331

30. ATP:D-hexose 6-phosphotransferase, EC 2.7.1.1, 2.7.1.2
   ATP + D-Hexose -> ADP + D-Hexose 6-phosphate  (cytosol)
   Genes: scaffold4_size319973_18
   KEGG R02848; MetaNetX MNXR107773

31. ITP:D-hexose 6-phosphotransferase, EC 2.7.1.1, 2.7.1.2
   ITP + D-Hexose -> IDP + D-Hexose 6-phosphate  (cytosol)
   Genes: scaffold4_size319973_18
   KEGG R02849; MetaNetX MNXR107774

32. dATP:D-hexose 6-phosphotransferase, EC 2.7.1.1, 2.7.1.2
   dATP + D-Hexose -> dADP + D-Hexose 6-phosphate  (cytosol)
   Genes: scaffold4_size319973_18
   KEGG R02850; MetaNetX MNXR107775

33. ATP:D-hexose 6-phosphotransferase, EC 2.7.1.1, 2.7.1.2
   ATP + Sorbitol -> H+ + ADP + Sorbitol 6-phosphate  (cytosol)
   Genes: scaffold4_size319973_18
   KEGG R02865; MetaNetX MNXR107786

34. ITP:D-hexose 6-phosphotransferase, EC 2.7.1.1, 2.7.1.2
   ITP + Sorbitol -> H+ + IDP + Sorbitol 6-phosphate  (cytosol)
   Genes: scaffold4_size319973_18
   KEGG R02867; MetaNetX MNXR107788

35. dATP:D-hexose 6-phosphotransferase, EC 2.7.1.1, 2.7.1.2
   dATP + Sorbitol -> H+ + dADP + Sorbitol 6-phosphate  (cytosol)
   Genes: scaffold4_size319973_18
   KEGG R02868; MetaNetX MNXR107789

36. ATP:D-tagatose-6-phosphate 1-phosphotransferase, EC 2.7.1.11
   ATP + D-Tagatose 6-phosphate -> H+ + ADP + D-Tagatose 1,6-biphosphate  (cytosol)
   Genes: scaffold3_size318724_115 or scaffold6_size222276_145
   KEGG R03236; MetaNetX MNXR102509

37. CTP:D-Tagatose 6-phosphate 1-phosphotransferase, EC 2.7.1.11
   CTP + D-Tagatose 6-phosphate -> H+ + CDP + D-Tagatose 1,6-biphosphate  (cytosol)
   Genes: scaffold3_size318724_115 or scaffold6_size222276_145
   KEGG R03237; MetaNetX MNXR108039

38. UTP:D-Tagatose 6-phosphate 1-phosphotransferase, EC 2.7.1.11
   UTP + D-Tagatose 6-phosphate -> H+ + UDP + D-Tagatose 1,6-biphosphate  (cytosol)
   Genes: scaffold3_size318724_115 or scaffold6_size222276_145
   KEGG R03238; MetaNetX MNXR108040

39. ITP:D-Tagatose 6-phosphate 1-phosphotransferase, EC 2.7.1.11
   ITP + D-Tagatose 6-phosphate -> H+ + IDP + D-Tagatose 1,6-biphosphate  (cytosol)
   Genes: scaffold3_size318724_115 or scaffold6_size222276_145
   KEGG R03239; MetaNetX MNXR108041

40. ITP:D-glucose 6-phosphotransferase, EC 2.7.1.1, 2.7.1.2
   ITP + ALPHA-D-GLUCOSE -> H+ + IDP + 6-O-phosphonato-alpha-D-glucopyranose  (cytosol)
   Genes: scaffold4_size319973_18

41. alpha-D-Glucose 6-phosphate ketol-isomerase, EC 5.3.1.9
   6-O-phosphonato-alpha-D-glucopyranose <-> 6-O-phosphonato-beta-D-fructofuranose  (cytosol)
   Genes: scaffold1_size448814_269 or scaffold8_size144476_58

42. CTP:D-fructose-6-phosphate 1-phosphotransferase, EC 2.7.1.11
   CTP + 6-O-phosphonato-beta-D-fructofuranose -> H+ + CDP + 1,6-di-O-phosphonato-beta-D-fructofuranose  (cytosol)
   Genes: scaffold3_size318724_115 or scaffold6_size222276_145

43. UTP:D-fructose-6-phosphate 1-phosphotransferase, EC 2.7.1.11
   UTP + 6-O-phosphonato-beta-D-fructofuranose -> H+ + UDP + 1,6-di-O-phosphonato-beta-D-fructofuranose  (cytosol)
   Genes: scaffold3_size318724_115 or scaffold6_size222276_145

44. ITP:D-fructose-6-phosphate 1-phosphotransferase, EC 2.7.1.11
   ITP + 6-O-phosphonato-beta-D-fructofuranose -> H+ + IDP + 1,6-di-O-phosphonato-beta-D-fructofuranose  (cytosol)
   Genes: scaffold3_size318724_115 or scaffold6_size222276_145

45. ATP:D-fructose-6-phosphate 1-phosphotransferase, EC 2.7.1.11
   ATP + 6-O-phosphonato-beta-D-fructofuranose -> H+ + ADP + 1,6-di-O-phosphonato-beta-D-fructofuranose  (cytosol)
   Genes: scaffold3_size318724_115 or scaffold6_size222276_145

46. ITP:D-glucose 6-phosphotransferase, EC 2.7.1.1, 2.7.1.2
   beta-D-Glucose + ITP -> H+ + IDP + beta-D-Glucose 6-phosphate  (cytosol)
   Genes: scaffold4_size319973_18

47. ATP:D-fructose 6-phosphotransferase, EC 2.7.1.1, 2.7.1.2
   ATP + D-Fructose -> H+ + ADP + 6-O-phosphonato-beta-D-fructofuranose  (cytosol)
   Genes: scaffold4_size319973_18

48. ITP:D-fructose 6-phosphotransferase, EC 2.7.1.1, 2.7.1.2
   ITP + D-Fructose -> H+ + IDP + 6-O-phosphonato-beta-D-fructofuranose  (cytosol)
   Genes: scaffold4_size319973_18

49. dATP:D-glucose 6-phosphotransferase, EC 2.7.1.1, 2.7.1.2
   dATP + ALPHA-D-GLUCOSE -> H+ + dADP + 6-O-phosphonato-alpha-D-glucopyranose  (cytosol)
   Genes: scaffold4_size319973_18

50. dATP:D-glucose 6-phosphotransferase, EC 2.7.1.1, 2.7.1.2
   beta-D-Glucose + dATP -> H+ + dADP + beta-D-Glucose 6-phosphate  (cytosol)
   Genes: scaffold4_size319973_18

51. dATP:D-fructose 6-phosphotransferase, EC 2.7.1.1, 2.7.1.2
   D-Fructose + dATP -> H+ + dADP + 6-O-phosphonato-beta-D-fructofuranose  (cytosol)
   Genes: scaffold4_size319973_18

52. ATP:D-mannose 6-phosphotransferase, EC 2.7.1.1, 2.7.1.2
   ATP + ALPHA-D-MANNOSE -> H+ + ADP + D-mannose-6-phosphate  (cytosol)
   Genes: scaffold4_size319973_18

53. ATP:D-mannose 6-phosphotransferase, EC 2.7.1.1, 2.7.1.2
   ATP + beta-D-Mannose -> H+ + ADP + D-mannose-6-phosphate  (cytosol)
   Genes: scaffold4_size319973_18

54. ITP:D-mannose 6-phosphotransferase, EC 2.7.1.1, 2.7.1.2
   ITP + ALPHA-D-MANNOSE -> H+ + IDP + D-mannose-6-phosphate  (cytosol)
   Genes: scaffold4_size319973_18

55. ITP:D-mannose 6-phosphotransferase, EC 2.7.1.1, 2.7.1.2
   ITP + beta-D-Mannose -> H+ + IDP + D-mannose-6-phosphate  (cytosol)
   Genes: scaffold4_size319973_18

56. dATP:D-mannose 6-phosphotransferase, EC 2.7.1.1, 2.7.1.2
   dATP + ALPHA-D-MANNOSE -> H+ + dADP + D-mannose-6-phosphate  (cytosol)
   Genes: scaffold4_size319973_18

57. dATP:D-mannose 6-phosphotransferase, EC 2.7.1.1, 2.7.1.2
   dATP + beta-D-Mannose -> H+ + dADP + D-mannose-6-phosphate  (cytosol)
   Genes: scaffold4_size319973_18

58. ATP:alpha-D-glucose 6-phosphotransferase, EC 2.7.1.1, 2.7.1.2
   ATP + ALPHA-D-GLUCOSE -> H+ + ADP + 6-O-phosphonato-alpha-D-glucopyranose  (cytosol)
   Genes: scaffold4_size319973_18

59. ATP:D-glucosamine 6-phosphotransferase, EC 2.7.1.1, 2.7.1.2
   ATP + beta-D-Glucosamine -> H+ + ADP + D-Glucosamine phosphate  (cytosol)
   Genes: scaffold4_size319973_18

60. ITP:D-glucosamine 6-phosphotransferase, EC 2.7.1.1, 2.7.1.2
   ITP + beta-D-Glucosamine -> H+ + IDP + D-Glucosamine phosphate  (cytosol)
   Genes: scaffold4_size319973_18

61. dATP:D-glucosamine 6-phosphotransferase, EC 2.7.1.1, 2.7.1.2
   dATP + beta-D-Glucosamine -> H+ + D-Glucosamine phosphate + dADP  (cytosol)
   Genes: scaffold4_size319973_18

62. ATP:D-fructose 6-phosphotransferase, EC 2.7.1.1, 2.7.1.2
   ATP + FRUCTOSE -> H+ + ADP + 6-O-phosphonato-beta-D-fructofuranose  (cytosol)
   Genes: scaffold4_size319973_18

Genes: scaffold4_size319973_18, scaffold3_size318724_115, scaffold6_size222276_145, scaffold1_size448814_269, scaffold8_size144476_58, scaffold1_size448814_64, scaffold6_size222276_4

Subsystem: 1,3-propanediol biosynthesis (engineered)